GCF_001423055 (apachecolab/GEM-Generation-Pipeline): Pyruvate metabolism
Organism: an organism or community that the file does not name
12 reactions and 10 genes.
The model file names no subsystems; reactions are grouped by the subsystem or pathway that their identifiers have in BiGG, VMH, KEGG or MetaCyc, so a group may be only a fragment of its pathway.

1. Acetate kinase (ACKr), EC 2.7.2.1, 2.7.2.15
   Acetate + ATP <-> Acetyl phosphate + ADP  (cytosol)
   Genes: WP_055791212.1

2. Phosphotransacetylase (PTAr), EC 2.3.1.8
   Acetyl-CoA + Phosphate <-> Acetyl phosphate + CoA  (cytosol)
   Genes: WP_055791210.1

3. Acetyl-CoA synthetase (ACS), EC 6.2.1.1
   Acetate + ATP + CoA -> Acetyl-CoA + AMP + Diphosphate  (cytosol)
   Genes: WP_055791266.1

4. Alcohol dehydrogenase (L-lactaldehyde) (ALCD22_L), EC 1.1.1.21, 1.1.1.6, 1.1.1.78
   L-Lactaldehyde + NAD+ <-> H+ + Methylglyoxal + NADH  (cytosol)
   Genes: WP_055794262.1

5. Aldose reductase (acetol) (ALR3)
   Acetol cytosol + H+ + NADPH -> (S)-Propane-1,2-diol + NADP+  (cytosol)

6. (S)-Malate:(acceptor) oxidoreductase (DMALRED), EC 1.1.5.4
   FAD + L-Malate -> FADH2 + Oxaloacetate  (cytosol)
   Genes: WP_082481308.1

7. D-lactate dehydrogenase (LDH_D), EC 1.1.1.28
   D-Lactate + NAD+ <-> H+ + NADH + Pyruvate  (cytosol)

8. D3AIBT
   D-3-Amino-isobutanoate + Pyruvate <-> 2-Methyl-3-oxopropanoate + L-Alanine  (cytosol)

9. L LACD (L_LACD)
   2 Ferricytochrome c C42H52FeN8O6S2 + L-Lactate -> 2 Ferrocytochrome c C42H53FeN8O6S2 + Pyruvate  (cytosol)
   Genes: WP_055786930.1 or WP_055791704.1

10. Sodium transport out via ABC system (NAabcO), EC 3.6.3.15, 3.6.3.7
   ATP [cytosol] + H2O [cytosol] + Sodium [cytosol] -> ADP [cytosol] + H+ [cytosol] + Sodium [extracellular space] + Phosphate [cytosol]
   Genes: WP_082481573.1

11. Alcohol dehydrogenase  reverse rxn  acetaldehyde   ethanol (ALCD2ir), EC 1.1.1.1, 1.1.1.71
   Acetaldehyde + H+ + NADH <-> Ethanol + NAD+  (cytosol)
   Genes: WP_055787582.1

12. Alcohol dehydrogenase (ethanol) (ALCD2x), EC 1.1.1.1, 1.1.1.71
   Ethanol + NAD+ <-> Acetaldehyde + H+ + NADH  (cytosol)
   Genes: WP_055790126.1

Genes: WP_055791212.1, WP_055791266.1, WP_055794262.1, WP_055787582.1, WP_055790126.1, WP_082481308.1, WP_055786930.1, WP_055791704.1, WP_082481573.1, WP_055791210.1